KBase model GCF_001262035.1: Glycolysis / Gluconeogenesis
Organism: Aggregatibacter aphrophilus
18 reactions and 20 genes.
The model file names no subsystems; reactions are grouped by the subsystem or pathway that their identifiers have in BiGG, VMH, KEGG or MetaCyc, so a group may be only a fragment of its pathway.

1. ATP:oxaloacetate carboxy-lyase (transphosphorylating;phosphoenolpyruvate-forming), EC 4.1.1.49
   ATP + Oxaloacetate -> ADP + CO2 + Phosphoenolpyruvate  (cytosol)
   Genes: ADJ80_RS00735

2. ATP:pyruvate 2-O-phosphotransferase, EC 2.7.1.40
   ATP + Pyruvate <-> ADP + Phosphoenolpyruvate + H+  (cytosol)
   Genes: ADJ80_RS08280

3. 2-phospho-D-glycerate hydro-lyase (phosphoenolpyruvate-forming), EC 4.2.1.11
   2-Phospho-D-glycerate <-> H2O + Phosphoenolpyruvate  (cytosol)
   Genes: ADJ80_RS01650

4. D-Glyceraldehyde-3-phosphate:NAD+ oxidoreductase(phosphorylating), EC 1.2.1.12, 1.2.1.59
   NAD + Phosphate + Glyceraldehyde3-phosphate <-> NADH + H+ + 1,3-Bisphospho-D-glycerate  (cytosol)
   Genes: ADJ80_RS10975

5. ATP:3-phospho-D-glycerate 1-phosphotransferase, EC 2.7.2.3
   ATP + 3-Phosphoglycerate <-> ADP + 1,3-Bisphospho-D-glycerate  (cytosol)
   Genes: ADJ80_RS01350

6. 3-Phospho-D-glyceroyl phosphate phosphohydrolase, EC 3.6.1.7
   H2O + 1,3-Bisphospho-D-glycerate -> Phosphate + H+ + 3-Phosphoglycerate  (cytosol)
   Genes: ADJ80_RS06505

7. 2-Phospho-D-glycerate 2,3-phosphomutase, EC 5.4.2.1, 5.4.2.11, 5.4.2.12
   2-Phospho-D-glycerate <-> 3-Phosphoglycerate  (cytosol)
   Genes: ADJ80_RS03130

8. (S)-Lactate:NAD+ oxidoreductase, EC 1.1.1.27
   NAD + L-Lactate <-> NADH + Pyruvate + H+  (cytosol)
   Genes: ADJ80_RS02750

9. pyruvate:thiamin diphosphate acetaldehydetransferase (decarboxylating), EC 1.2.4.1, 2.2.1.6, 4.1.1.1
   Pyruvate + TPP + H+ -> CO2 + 2-Hydroxyethyl-ThPP  (cytosol)
   Genes: (ADJ80_RS01385 and ADJ80_RS08525 and ADJ80_RS01380 and ADJ80_RS08520) or ADJ80_RS07490

10. 2-(alpha-Hydroxyethyl)thiamine diphosphate:lipoamide, EC 1.2.4.1
   Lipoamide + 2-Hydroxyethyl-ThPP <-> TPP + S-Acetyldihydrolipoamide  (cytosol)
   Genes: ADJ80_RS07490

11. acetyl-CoA:enzyme N6-(dihydrolipoyl)lysine S-acetyltransferase, EC 2.3.1.12
   Acetyl-CoA + Dihydrolipoamide <-> CoA + S-Acetyldihydrolipoamide  (cytosol)
   Genes: ADJ80_RS07495

12. D-glyceraldehyde-3-phosphate aldose-ketose-isomerase, EC 5.3.1.1
   Glyceraldehyde3-phosphate <-> Glycerone-phosphate  (cytosol)
   Genes: ADJ80_RS04975

13. glycogen synthase (ADPGlc), EC 2.4.1.21
   ADPglucose + glycogen(n-1) <-> ADP + Glycogen  (cytosol)
   Genes: ADJ80_RS07940

14. Ethanol:NAD+ oxidoreductase, EC 1.1.1.1, 1.1.1.71
   NAD + Ethanol <-> NADH + H+ + Acetaldehyde  (cytosol)
   Genes: ADJ80_RS10440

15. alpha-D-Glucose 6-phosphate ketol-isomerase, EC 5.1.3.15, 5.3.1.9
   D-glucose-6-phosphate <-> beta-D-Glucose 6-phosphate  (cytosol)
   Genes: ADJ80_RS07620

16. beta-D-Glucose 6-phosphate ketol-isomerase, EC 5.3.1.9
   beta-D-Glucose 6-phosphate <-> D-fructose-6-phosphate  (cytosol)
   Genes: ADJ80_RS07620

17. D-glucose 1-epimerase, EC 5.1.3.3
   D-Glucose <-> beta-D-Glucose  (cytosol)
   Genes: ADJ80_RS10210 and ADJ80_RS09190

18. alpha-D-Glucose 1-phosphate 1,6-phosphomutase, EC 5.4.2.2, 5.4.2.5
   D-glucose-6-phosphate -> Glucose-1-phosphate  (cytosol)